One subsystem of Roseibacterium-elongatum (paromita98/RECONSTRUCTION-OF-GENOME-SCALE-METABOLIC-MODEL), a genome-scale metabolic model of Roseicyclus elongatus: 3 reactions.

- 2 Geranylgeranyl diphosphate => PPi + H+ + Prephytoene diphosphate in the cytosol. Geranylgeranyl-diphosphate:geranylgeranyl-diphosphate geranylgeranyltransferase (EC 2.5.1.32), no gene assigned. KEGG R02065; MetaNetX MNXR102655.
- Prephytoene diphosphate => PPi + H+ + 15-cis-Phytoene in the cytosol. prephytoene diphosphate:geranylgeranyl-diphosphate geranylgeranyltransferase (EC 2.5.1.32), no gene assigned. KEGG R04218; MetaNetX MNXR108741.
- Prephytoene diphosphate => PPi + H+ + Phytoene in the cytosol. prephytoene diphosphate:geranylgeranyl-diphosphate geranylgeranyltransferase (EC 2.5.1.32), no gene assigned. KEGG R07270; MetaNetX MNXR110953.

Subsystem: trans-lycopene biosynthesis II (oxygenic phototrophs and green sulfur bacteria)